Exchange and demand reactions in Streptococcus pyogenes NZ131
Subsystem of 471876.6 (emmamglass/PATHGENN), a genome-scale metabolic model of Streptococcus pyogenes NZ131. It holds 56 reactions.

Boundary reactions, extracellular, both ways: L-Alanine; L-Arginine; L-Asparagine; L-Aspartate; L-Cysteine; L-Glutamine; L-Glutamate; Glycine; L-Histidine; L-Isoleucine; L-Leucine; L-Lysine; L-Methionine; L-Phenylalanine; L-Proline; L-Serine; L-Threonine; L-Tryptophan; L-Tyrosine; L-Valine; D-Glucose; Co2+; Mn2+; Mg; Na+; Ca2+; Fe2+; K+; Cl-.

Boundary reactions, cytosol, both ways: Co2+; L-Isoleucine; Fe2+; L-Proline; Ca2+; L-Threonine; Cys-Gly; CELB; L-Tyrosine; L-Leucine; Ala-Ala; L-Glutamine; L-Lysine; Sulfite; K+; Mn2+; Cl-; L-Valine; L-Methionine S-oxide; L-Tryptophan; L-Serine; Na+; L-Phenylalanine; N-Carbamoyl-L-aspartate; L-Asparagine; Mg; L-Arginine.